One subsystem of Enterococcus_faecalis (ChildrenGutMicrobialGEMs), a genome-scale metabolic model of Enterococcus faecalis: 62 reactions.

reaction | equation | compartment | EC | gene rule | PMID
2',3'-Cyclic CMP 3'-nucleotidohydrolase | H2O + 2',3'-Cyclic CMP => 3'-CMP | cytosol | 3.1.4.16 | - | -
ATP:nucleoside-diphosphate phosphatransferase | ATP + UDP <=> ADP + UTP | cytosol | 2.7.4.6 | - | -
UTP:ammonia ligase(ADP-forming) | ATP + NH3 + UTP <=> 2 H+ + ADP + Phosphate + CTP | cytosol | 6.3.4.2 | - | -
ATP:nucleoside-diphosphate phosphatransferase | ATP + CDP <=> ADP + CTP | cytosol | 2.7.4.6 | - | -
Ribonucleotide reductase: CTP | CTP + trdrd => dCTP + H2O + trdox | cytosol | 1.17.4.2 | - | -
dCTP:uridine 5'-phosphotransferase | Uridine + dCTP <=> UMP + dCDP | cytosol | 2.7.1.48 | - | -
dGTP:uridine 5'-phosphotransferase | Uridine + dGTP <=> UMP + dGDP | cytosol | 2.7.1.48 | - | -
dTTP:uridine 5'-phosphotransferase | Uridine + TTP <=> UMP + dTDP | cytosol | 2.7.1.48 | - | -
Uridine 5'-monophosphate phosphohydrolase | UMP + H2O => H+ + Uridine + Phosphate | cytosol | 3.1.3.5 | - | -
Cytidine aminohydrolase | H+ + H2O + Cytidine <=> Uridine + NH3 | cytosol | 3.5.4.5 | - | -
ITP:uridine 5'-phosphotransferase | Uridine + ITP <=> UMP + IDP | cytosol | 2.7.1.48 | - | -
ITP:cytidine 5'-phosphotransferase | Cytidine + ITP <=> CMP + IDP | cytosol | 2.7.1.48 | - | -
UTP:uridine 5'-phosphotransferase | Uridine + UTP <=> UMP + UDP | cytosol | 2.7.1.48 | - | -
dUTP:uridine 5'-phosphotransferase | Uridine + dUTP <=> UMP + dUDP | cytosol | 2.7.1.48 | - | -
dATP:uridine 5'-phosphotransferase | Uridine + dATP <=> UMP + dADP | cytosol | 2.7.1.48 | - | -
ATP:uridine 5'-phosphotransferase | ATP + Uridine <=> ADP + UMP | cytosol | 2.7.1.48 | - | -
GTP:uridine 5'-phosphotransferase | Uridine + GTP <=> UMP + GDP | cytosol | 2.7.1.48 | - | -
dATP:cytidine 5'-phosphotransferase | Cytidine + dATP <=> CMP + dADP | cytosol | 2.7.1.48 | - | -
dUTP:cytidine 5'-phosphotransferase | Cytidine + dUTP <=> CMP + dUDP | cytosol | 2.7.1.48 | - | -
ATP:nucleoside-diphosphate phosphatransferase | ATP + dUDP <=> ADP + dUTP | cytosol | 2.7.4.6 | - | -
dUTP nucleotidohydrolase | H2O + dUTP => PPi + dUMP | cytosol | 3.6.1.19 | - | -
ATP:deoxyuridine 5'-phosphotransferase | ATP + Deoxyuridine <=> ADP + dUMP | cytosol | 2.7.1.21 | - | -
5,10-Methylenetetrahydrofolate:dUMP C-methyltransferase | dUMP + 5-10-Methylenetetrahydrofolate => dTMP + Dihydrofolate | cytosol | 2.1.1.45 | - | -
ATP:thymidine 5'-phosphotransferase | ATP + Thymidine <=> ADP + dTMP | cytosol | 2.7.1.21 | - | -
ATP:dTMP phosphotransferase | ATP + dTMP <=> ADP + dTDP | cytosol | 2.7.4.12 | - | -
dTTP:cytidine 5'-phosphotransferase | TTP + Cytidine <=> CMP + dTDP | cytosol | 2.7.1.48 | - | -
ATP:nucleoside-diphosphate phosphatransferase | ATP + dTDP <=> ADP + TTP | cytosol | 2.7.4.6 | - | -
Thymidylate 5'-phosphohydrolase | H2O + dTMP => H+ + Phosphate + Thymidine | cytosol | 3.1.3.35 | - | -
5'-nucleotidase (dUMP) | H2O + dUMP => H+ + Phosphate + Deoxyuridine | cytosol | 3.1.3.5 | - | -
deoxyuridine:orthophosphate 2-deoxy-D-ribosyltransferase | H+ + Phosphate + Deoxyuridine <=> deoxyribose-1-phosphate + Uracil | cytosol | 2.4.2.1 | - | -
UMP:pyrophosphate phosphoribosyltransferase | Uracil + PRPP => UMP + PPi | cytosol | 2.4.2.9 | - | -
Uracil hydro-lyase (adding D-ribose 5-phosphate) | ribose-5-phosphate + Uracil => H2O + Pseudouridine 5'-phosphate | cytosol | 4.2.1.70 | - | -
Uridine:orthophosphate ribosyltransferase | H+ + Uridine + Phosphate <=> Uracil + Ribose 1-phosphate | cytosol | 2.4.2.2 | - | -
Cytidine:orthophosphate alpha-D-ribosyltransferase | H+ + Phosphate + Cytidine <=> Cytosine + Ribose 1-phosphate | cytosol | 2.4.2.2 | - | -
Cytosine aminohydrolase | H+ + H2O + Cytosine => NH3 + Uracil | cytosol | 3.5.4.1 | - | -
dGTP:cytidine 5'-phosphotransferase | Cytidine + dGTP <=> CMP + dGDP | cytosol | 2.7.1.48 | - | -
ATP:nucleoside-diphosphate phosphatransferase | ATP + dCDP <=> ADP + dCTP | cytosol | 2.7.4.6 | - | -
dCTP:cytidine 5'-phosphotransferase | dCTP + Cytidine <=> dCDP + CMP | cytosol | 2.7.1.48 | - | -
ATP:CMP phosphotransferase | ATP + dCMP <=> ADP + dCDP | cytosol | 2.7.4.14 | - | -
TRDR | H+ + NADPH + trdox <=> NADP + trdrd | cytosol | 1.6.4.5 | - | -
Ribonucleotide reductase: UTP | trdrd + UTP => H2O + dUTP + trdox | cytosol | 1.17.4.2 | - | -
2'-Deoxycytidine diphosphate:oxidized-thioredoxin 2'-oxidoreductase | trdrd + CDP => dCDP + H2O + trdox | cytosol | 1.17.4.1 | - | -
2'-Deoxyuridine 5'-diphosphate:oxidized-thioredoxin | UDP + trdrd => H2O + dUDP + trdox | cytosol | 1.17.4.1 | - | -
UTP:cytidine 5'-phosphotransferase | Cytidine + UTP <=> CMP + UDP | cytosol | 2.7.1.48 | - | -
UTP:ammonia ligase(ADP-forming) | ATP + H2O + L-Glutamine + UTP => 2 H+ + ADP + Phosphate + L-Glutamate + CTP | cytosol | 6.3.4.2 | - | -
5,6-Dihydrouracil amidohydrolase | H2O + Hydrouracil => H+ + 3-Ureidopropanoate | cytosol | 3.5.2.2 | - | -
(S)-Dihydroorotate:oxygen oxidoreductase | O2 + S-Dihydroorotate => H2O2 + Orotate | cytosol | 1.3.3.1 | - | -
Orotidine-5'-phosphate:pyrophosphate phosphoribosyltransferase | PRPP + Orotate => PPi + Orotidylic acid | cytosol | 2.4.2.10 | - | -
Orotidine-5'-phosphate carboxy-lyase | H+ + Orotidylic acid => UMP + CO2 | cytosol | 4.1.1.23 | - | -
Cytidine-5'-monophosphate phosphohydrolase | H2O + CMP => H+ + Phosphate + Cytidine | cytosol | 3.1.3.5 | - | -
GTP:cytidine 5'-phosphotransferase | Cytidine + GTP <=> CMP + GDP | cytosol | 2.7.1.- | - | -
ATP:cytidine 5'-phosphotransferase | ATP + Cytidine <=> ADP + CMP | cytosol | 2.7.1.- | - | -
ATP:CMP phosphotransferase | ATP + CMP <=> ADP + CDP | cytosol | 2.7.4.14 | - | -
2',3'-Cyclic UMP 3'-nucleotidohydrolase | H2O + 2',3'-Cyclic UMP => 3'-UMP | cytosol | 3.1.4.16 | - | -
5-Methylcytosine aminohydrolase | H+ + H2O + 5-Methylcytosine => NH3 + Thymine | cytosol | 3.5.4.1 | - | -
2'-Deoxycytidine 5'-monophosphate phosphohydrolase | H2O + dCMP => H+ + Phosphate + Deoxycytidine | cytosol | 3.1.3.- | - | -
Deoxycytidine aminohydrolase | H+ + H2O + Deoxycytidine => NH3 + Deoxyuridine | cytosol | 3.5.4.14 | - | -
(S)-Dihydroorotate amidohydrolase | H2O + S-Dihydroorotate <=> H+ + N-Carbamoyl-L-aspartate | cytosol | 3.5.2.3 | - | -
Carbon-dioxide:L-glutamine amido-ligase (ADP-forming, | 2 ATP + H2O + L-Glutamine + H2CO3 => H+ + 2 ADP + Phosphate + L-Glutamate + Carbamoylphosphate | cytosol | 6.3.5.5 | - | -
Carbamoyl-phosphate:L-aspartate carbamoyltransferase | L-Aspartate + Carbamoylphosphate => 2 H+ + Phosphate + N-Carbamoyl-L-aspartate | cytosol | 2.1.3.2 | - | -
5,6-Dihydrothymine amidohydrolase | H2O + Dihydrothymine => H+ + 3-Ureidoisobutyrate | cytosol | 3.5.2.2 | - | -
dCMP aminohydrolase | H+ + H2O + dCMP => NH3 + dUMP | cytosol | 3.5.4.12 | - | -

Subsystem: Pyrimidine metabolism